AGORA2 Staphylococcus hominis subsp hominis ZBW5: Ubiquinone and other terpenoid-quinone biosynthesis
Organism: Staphylococcus hominis subsp hominis ZBW5
20 reactions and 10 genes.

reaction | equation | compartment | EC | gene rule | PMID
S-adenosylmethione:2-demthylmenaquinole methyltransferase (menaquinone 8) | 2-Demethylmenaquinol 8 + S-Adenosyl-L-methionine -> S-Adenosyl-L-homocysteine + H+ + Menaquinol 8 | cytosol | 2.1.1.163 | - | -
S-adenosylmethione:2-demthylmenaquinone methyltransferase (menaquinone 8) | 2-Demethylmenaquinone 8 + S-Adenosyl-L-methionine <-> S-Adenosyl-L-homocysteine + H+ + Menaquinone 8 | cytosol | - | 1185421.3.2128.peg | -
Chorismate pyruvate lyase | chorismate -> 4-hydroxybenzoate + Pyruvate | cytosol | 4.1.3.40 | - | -
Hydroxybenzoate octaprenyltransferase | 4-hydroxybenzoate + all-trans-Octaprenyl diphosphate -> 3-Octaprenyl-4-hydroxybenzoate + Diphosphate | cytosol | 2.5.1.39 | - | -
Octaprenyl-hydroxybenzoate decarboxylase | 3-Octaprenyl-4-hydroxybenzoate + H+ -> 2-Octaprenylphenol + CO2 | cytosol | 4.1.1.- | - | -
2-Octaprenylphenol hydroxylase (anaerobic) | 2-Octaprenylphenol + 2 ATP + 3 H2O + NAD+ -> 2-Octaprenyl-6-hydroxyphenol + 2 ADP + 3 H+ + NADH + 2 phosphate | cytosol | - | - | -
2-octaprenyl-6-hydroxyphenol methylase | 2-Octaprenyl-6-hydroxyphenol + S-Adenosyl-L-methionine -> 2-Octaprenyl-6-methoxyphenol + S-Adenosyl-L-homocysteine + H+ | cytosol | 2.1.1.222, 2.1.1.64 | - | -
2-octaprenyl-6-methoxyphenol hydroxylase (anaerobic) | 2-Octaprenyl-6-methoxyphenol + 2 ATP + 3 H2O + NAD+ -> 2-Octaprenyl-6-methoxy-1,4-benzoquinol + 2 ADP + 3 H+ + NADH + 2 phosphate | cytosol | 1.14.13.- | - | -
2-Octaprenyl-6-methoxy-benzoquinol methylase | 2-Octaprenyl-6-methoxy-1,4-benzoquinol + S-Adenosyl-L-methionine -> 2-Octaprenyl-3-methyl-6-methoxy- 1,4-benzoquinol + S-Adenosyl-L-homocysteine + H+ | cytosol | 2.1.1.201 | - | -
2-Octaprenyl-3-methyl-6-methoxy-1,4-benzoquinol hydroxylase (anaerobic) | 2-Octaprenyl-3-methyl-6-methoxy- 1,4-benzoquinol + 2 ATP + 3 H2O + NAD+ -> 2-Octaprenyl-3-methyl-5-hydroxy-6-methoxy-1,4-benzoquinol + 2 ADP + 3 H+ + NADH + 2 phosphate | cytosol | 1.14.13.- | - | -
3-Dimethylubiquinonol 3-methyltransferase | 2-Octaprenyl-3-methyl-5-hydroxy-6-methoxy-1,4-benzoquinol + S-Adenosyl-L-methionine -> S-Adenosyl-L-homocysteine + H+ + Ubiquinol-8 | cytosol | 2.1.1.64 | - | -
isochorismate synthase | chorismate <-> Isochorismate | cytosol | 5.4.99.6 | 1185421.3.1518.peg | -
2-succinyl-5-enolpyruvyl-6-hydroxy-3-cyclohexene-1-carboxylic-acid synthase | 2-Oxoglutarate + H+ + Isochorismate -> 2-Succinyl-5-enolpyruvyl-6-hydroxy-3-cyclohexene-1-carboxylate + CO2 | cytosol | 2.2.1.9 | 1185421.3.1517.peg | -
2-succinyl-6-hydroxy-2,4-cyclohexadiene-1-carboxylate synthase | 2-Succinyl-5-enolpyruvyl-6-hydroxy-3-cyclohexene-1-carboxylate -> 2-Succinyl-6-hydroxy-2,4-cyclohexadiene-1-carboxylate + Pyruvate | cytosol | 4.2.99.20 | 1185421.3.1516.peg | -
O-succinylbenzoate-CoA synthase | 2-Succinyl-6-hydroxy-2,4-cyclohexadiene-1-carboxylate -> H2O + o-Succinylbenzoate | cytosol | 4.2.1.- | 1185421.3.2234.peg | -
o-succinylbenzoate-CoA ligase | ATP + CoA + o-Succinylbenzoate -> AMP + Diphosphate + O-Succinylbenzoyl-CoA | cytosol | 6.2.1.26 | 1185421.3.2235.peg | -
1,4-dihydroxy-2-naphthoyl-CoA synthase | H+ + O-Succinylbenzoyl-CoA -> 1,4-Dihydroxy-2-naphthoyl-CoA + H2O | cytosol | - | A11W_RS0107800 | -
1,4-dihydroxy-2-naphthoyl-CoA hydrolase | 1,4-Dihydroxy-2-naphthoyl-CoA + H2O -> CoA + 1,4-Dihydroxy-2-naphthoate + H+ | cytosol | - | 1185421.3.1598.peg | -
1,4-dihydroxy-2-naphthoate octaprenyltransferase | 1,4-Dihydroxy-2-naphthoate + all-trans-Octaprenyl diphosphate -> 2-Demethylmenaquinone 8 + CO2 + H+ + Diphosphate | cytosol | - | 1185421.3.1519.peg | -
naphthoate synthase | O-Succinylbenzoyl-CoA -> CoA + 1,4-Dihydroxy-2-naphthoate | cytosol | 4.1.3.36 | 1185421.3.1515.peg | -

Genes: 1185421.3.2128.peg, 1185421.3.1519.peg, A11W_RS0107800, 1185421.3.1518.peg, 1185421.3.1598.peg, 1185421.3.1515.peg, 1185421.3.1517.peg, 1185421.3.1516.peg, 1185421.3.2235.peg, 1185421.3.2234.peg